output_orthofinder_from_IAI1 (PaulineGHG/aucomana): UMP biosynthesis III
Organism: an organism or community that the file does not name
5 reactions and 7 genes.

reaction | equation | compartment | EC | gene rule | PMID
CARBPSYN-RXN: carbamoyl phosphate synthetase small subunit, glutamine amidotransferase | 2 ATP + hydrogencarbonate + L-glutamine + H2O => L-glutamate + carbamoyl phosphate + 2 ADP + phosphate + 2 H+ | cytosol | - | (UTI89_C0036) or (UTI89_C0037) | -
ASPCARBTRANS-RXN: aspartate carbamoyltransferase | L-aspartate + carbamoyl phosphate <=> H+ + phosphate + N-carbamoyl-L-aspartate | cytosol | - | (UTI89_C4851) or (UTI89_C4850) | -
DIHYDROOROT-RXN: dihydro-orotase | (S)-dihydroorotate + H2O <=> H+ + N-carbamoyl-L-aspartate | cytosol | - | UTI89_C1187 | -
OROPRIBTRANS-RXN: orotate phosphoribosyltransferase | orotidine 5'-phosphate + diphosphate <=> 5-phospho-α-D-ribose 1-diphosphate + orotate | cytosol | - | UTI89_C4186 | -
OROTPDECARB-RXN: orotidine-5'-phosphate decarboxylase | H+ + orotidine 5'-phosphate => CO2 + UMP | cytosol | - | UTI89_C1552 | -